Exchange and demand reactions in an organism or community that the file does not name
Subsystem of CparvumIowaII (acalvarezy/Crypto_transcriptomics), a genome-scale metabolic model of an organism or community that the file does not name. It holds 23 reactions.

Boundary reactions, extracellular, enters the system: L-Asparagine; Glycerol 3-phosphate; L-Tyrosine; Acetate; H+; Reduced glutathione; L-Isoleucine; Sulfate; L-Glutamine; L-Leucine; Arginyl-Arginyl-Lysine; Phenylalanyl-Threonyl-Lysine; Lysyl-Valyl-Phenylalanine; S-Adenosyl-L-methionine; Beta-1,3/1,4-glucan (Barley, n=1500, Glc beta1->3,4 Glc); Histidyl-Lysyl-Threonine; ADPribose; Lysyl-Lysyl-Lysine; Threonyl-Threonyl-Arginine; Valyl-Tryptophanyl-Valine.
Boundary reactions, extracellular, leaves the system: L-Cysteine; H2O; R Acetoin.